Fatty acid oxidation in Escherichia coli KTE86
Subsystem of AGORA2 Escherichia coli KTE86, a genome-scale metabolic model of Escherichia coli KTE86, version 2.01. It holds 22 reactions and 24 genes.

reaction | equation | compartment | EC | gene rule | PMID
acetyl-CoA C-acyltransferase (butanoyl-CoA) (r) | Acetyl-CoA + Butanoyl-CoA ⇌ 3-Oxohexanoyl-CoA + Coenzyme A | cytosol | 2.3.1.16 | (WP_000531977.1 or A1W5_RS08705 or A1W5_RS09270 or A1W5_RS00620 or WP_000438714.1) or (A1W5_RS09270 or A1W5_RS06230 or WP_000656011.1 or A1W5_RS00620 or WP_000786533.1 or A1W5_RS08705) | -
acetyl-CoA C-acyltransferase (hexanoyl-CoA) (r) | Acetyl-CoA + Hexanoyl-CoA (n-C6:0CoA) ⇌ 3-Oxooctanoyl-CoA + Coenzyme A | cytosol | 2.3.1.16 | A1W5_RS09270 or A1W5_RS00620 or WP_000438714.1 or WP_000531977.1 or A1W5_RS08705 | -
acetyl-CoA C-acyltransferase (octanoyl-CoA) (r) | Acetyl-CoA + Octanoyl-CoA (n-C8:0CoA) ⇌ 3-Oxodecanoyl-CoA + Coenzyme A | cytosol | 2.3.1.16 | A1W5_RS09270 or WP_000438714.1 or A1W5_RS00620 or WP_000531977.1 or A1W5_RS08705 | -
acetyl-CoA C-acyltransferase (decanoyl-CoA) (r) | Acetyl-CoA + Decanoyl-CoA (n-C10:0CoA) ⇌ 3-Oxododecanoyl-CoA + Coenzyme A | cytosol | 2.3.1.16 | A1W5_RS09270 or A1W5_RS00620 or WP_000438714.1 or WP_000531977.1 or A1W5_RS08705 | -
acetyl-CoA C-acyltransferase (dodecanoyl-CoA) (r) | Acetyl-CoA + Dodecanoyl-CoA (n-C12:0CoA) ⇌ 3-Oxotetradecanoyl-CoA + Coenzyme A | cytosol | 2.3.1.16 | A1W5_RS08705 or WP_000531977.1 or WP_000438714.1 or A1W5_RS00620 or A1W5_RS09270 | -
acetyl-CoA C-acyltransferase (tetradecanoyl-CoA) (r) | Acetyl-CoA + Tetradecanoyl-CoA (n-C14:0CoA) ⇌ 3-oxopalmitoyl-CoA(4-) + Coenzyme A | cytosol | 2.3.1.16 | A1W5_RS08705 or WP_000531977.1 or A1W5_RS00620 or WP_000438714.1 or A1W5_RS09270 | -
O-Acylcarnitine acylhydrolase | Water + O-Acylcarnitine ⇌ R total + L-Carnitine + proton | cytosol | - | WP_000815435.1 or A1W5_RS18795 | -
crotonobetainyl-CoA: carnitine CoA transferase | L-Carnitine + crotonobetainyl-CoA ⇌ L-Carnitinyl-CoA + crotonobetaine | cytosol | 2.8.3.21 | A1W5_RS22505 | -
Butyrobetainyl-CoA conversion to crotonobetainyl-CoA | gamma-butyrobetainyl-CoA + Nicotinamide adenine dinucleotide ⇌ crotonobetainyl-CoA + proton + Nicotinamide adenine dinucleotide - reduced | cytosol | - | - | -
Acylcoa Hydrolase, Cis, Cis-11, 14-Eicosadienoyl Coenzyme A | cis,cis-11,14-eicosadienoyl-CoA + Water → Coenzyme A + Cis,Cis-11,14-Eicosadienoic Acid + proton | cytosol | - | A1W5_RS09620 or A1W5_RS20760 | -
(13Z,16Z)-Docosadi-13,16-enoyl-CoA hydrolase | (13Z,16Z)-Docosadi-13,16-enoyl-CoA + Water ⇌ Coenzyme A + 13,16-Docosadienoic acid + 2 proton | cytosol | - | A1W5_RS20760 or A1W5_RS09620 | -
fatty-acyl-ACP hydrolase | Water + Octanoyl-ACP (n-C8:0ACP) → acyl carrier protein + proton + octanoate (n-C8:0) | cytosol | 3.1.2.21 | A1W5_RS20760 or A1W5_RS09620 | -
Acetyl Coenzyme A Acp Transacylase | acyl carrier protein + Acetyl-CoA ⇌ Acetyl-ACP + Coenzyme A | cytosol | 2.3.1.38 | A1W5_RS15000 and A1W5_RS15020 | -
fatty-acyl-ACP hydrolase | Decanoyl-ACP (n-C10:0ACP) + Water ⇌ acyl carrier protein + caprate + proton | cytosol | - | A1W5_RS09620 or A1W5_RS20760 | -
Malonyl Coenzyme A-Acp Transacylase | acyl carrier protein + Malonyl-CoA ⇌ Coenzyme A + Malonyl-[acyl-carrier protein] | cytosol | 2.3.1.85 | A1W5_RS15015 or A1W5_RS10615 or WP_000191380.1 | -
(3S)-3-Hydroxyacyl-CoA:NAD+ oxidoreductase | (S)-3-Hydroxyacyl-CoA + Nicotinamide adenine dinucleotide ⇌ 3-Oxoacyl-CoA + proton + Nicotinamide adenine dinucleotide - reduced | cytosol | - | A1W5_RS00615 or A1W5_RS08710 | -
(S)-3-Hydroxybutanoyl-CoA:NADP+ oxidoreductase | 3-Hydroxybutanoyl-CoA + Nicotinamide adenine dinucleotide phosphate ⇌ Acetoacetyl-CoA + 2 proton + Nicotinamide adenine dinucleotide phosphate - reduced | cytosol | - | WP_000982270.1 | -
Palmitoyl Coenzyme A Hydrolase | clupanodonyl CoA + Water → clupanodonic acid + Coenzyme A + proton | cytosol | 3.1.2.2 | A1W5_RS20760 or A1W5_RS09620 | -
Palmitoyl Coenzyme A Hydrolase | 11Z,14Z,17Z-Eicosatrienoyl Coenzyme A + Water → 11,14,17-Eicosatrienoic acid + Coenzyme A + proton | cytosol | 3.1.2.2 | A1W5_RS20760 or A1W5_RS09620 | -
Palmitoyl Coenzyme A Hydrolase | adrenyl coenzyme A + Water → adrenic acid + Coenzyme A + proton | cytosol | 3.1.2.2 | A1W5_RS09620 or A1W5_RS20760 | -
Palmitoyl-CoA:retinol O-acyltransferase | O2 + Palmitoyl-CoA (n-C16:0CoA) + All-trans-Retinol → Retinyl Palmitate + Coenzyme A + Water | cytosol | - | WP_000086709.1 or A1W5_RS08925 | -
(5-Glutamyl)-Peptide:Amino-Acid 5-Glutamyltransferase Arachidonic Acid Metabolism | Water + leukotriene C4(2-) ⇌ L-glutamate + Leukotriene D4 | cytosol | 3.4.19.14 | WP_000513804.1 | -